Pyruvate metabolism in Gardnerella vaginalis
Subsystem of 2702.172 (emmamglass/Gardnerella_Pangenome), a genome-scale metabolic model of Gardnerella vaginalis. It holds 4 reactions and 4 genes.
The model file names no subsystems; reactions are grouped by the subsystem or pathway that their identifiers have in BiGG, VMH, KEGG or MetaCyc, so a group may be only a fragment of its pathway.
The model names genes by KEGG entries, such as gvg:HMPREF0421_20633. These are probably homologs, not this organism's own genes.

reaction | equation | compartment | EC | gene rule | PMID
rxn34258_c: Pyruvate Formate Lyase | CoA + Pyruvate <-> Acetyl-CoA + Formate | cytosol | 2.3.1.54 | gvg:HMPREF0421_20633 | -
rxn33079_c: Glyoxalase Ii | (R)-S-Lactoylglutathione + H2O <-> D-Lactate + GSH + H+ | cytosol | 3.1.2.6 | hde:HDEF_2129 | -
rxn01667_c: NTP:pyruvate O2-phosphotransferase | NTP + Pyruvate <-> NDP + Phosphoenolpyruvate + H+ | cytosol | 2.7.1.40 | gvg:HMPREF0421_20976 | -
rxn32421_c: Phosphoenolpyruvate Carboxylase | H2O + CO2 + Phosphoenolpyruvate <-> Oxaloacetate + Phosphate + H+ | cytosol | 4.1.1.31 | gvh:HMPREF9231_0029 | -